Glycine, serine and threonine metabolism in Helicobacter pylori Shi112
Subsystem of 1163740.3 (emmamglass/PATHGENN), a genome-scale metabolic model of Helicobacter pylori Shi112. It holds 17 reactions and 17 genes.
The model file names no subsystems; reactions are grouped by the subsystem or pathway that their identifiers have in BiGG, VMH, KEGG or MetaCyc, so a group may be only a fragment of its pathway.
The model names genes by KEGG entries, such as hhp:HPSH112_00460. These are probably homologs, not this organism's own genes.

1. D-Glycerate Dehydrogenase, EC 1.1.1.26, 1.1.1.29, 1.1.1.81
   Glycerate + NAD <=> Hydroxypyruvate + NADH + H+  (cytosol)
   Genes: hhp:HPSH112_00460

2. Serine--Glyoxylate Aminotransferase, EC 2.6.1.45
   Glyoxalate + L-Serine <=> Glycine + Hydroxypyruvate  (cytosol)
   Genes: psyc:DABAL43B_1131

3. 5,10-Methylenetetrahydrofolate:glycine hydroxymethyltransferase, EC 2.1.2.1
   L-Serine + Tetrahydrofolate <=> Glycine + H2O + 5-10-Methylenetetrahydrofolate  (cytosol)
   Genes: hhp:HPSH112_00900

4. Glycine Transaminase, EC 2.6.1.4, 2.6.1.44
   L-Glutamate + Glyoxalate <=> 2-Oxoglutarate + Glycine  (cytosol)
   Genes: psyc:DABAL43B_1131

5. Serine--Pyruvate Aminotransferase, EC 2.6.1.51
   Pyruvate + L-Serine <=> L-Alanine + Hydroxypyruvate  (cytosol)
   Genes: psyc:DABAL43B_1131

6. L-O-Phosphoserine phosphohydrolase, EC 3.1.3.3
   phosphoserine + H2O => Phosphate + L-Serine  (cytosol)
   Genes: hhp:HPSH112_03750

7. Cdp-Diacylglycerol:L-Serine 3-Phosphatidyltransferase, EC 2.7.8.8
   L-Serine + CDP-diacylglycerol <=> CMP + ps_BS + H+  (cytosol)
   Genes: hhp:HPSH112_02150

8. Tryptophan Synthase, EC 4.2.1.20
   L-Serine + Indoleglycerol phosphate <=> H2O + L-Tryptophan + Glyceraldehyde3-phosphate  (cytosol)
   Genes: hhp:HPSH112_06410 or hhp:HPSH112_06405

9. L-Serine Ammonia-Lyase, EC 4.2.1.13, 4.3.1.17, 4.3.1.19
   L-Serine => NH3 + Pyruvate  (cytosol)
   Genes: hhp:HPSH112_00630

10. Homoserine Dehydrogenase, EC 1.1.1.3
   L-Homoserine + NAD <=> NADH + H+ + L-Aspartate4-semialdehyde  (cytosol)
   Genes: hhp:HPSH112_02875

11. Aspartate-Semialdehyde Dehydrogenase, EC 1.2.1.11
   4-Phospho-L-aspartate + NADPH + H+ <=> L-Aspartate4-semialdehyde + NADP + Phosphate  (cytosol)
   Genes: kci:CKCE_0405 or hhp:HPSH112_05925

12. Homoserine Dehydrogenase, EC 1.1.1.3
   NADP + L-Homoserine <=> NADPH + H+ + L-Aspartate4-semialdehyde  (cytosol)
   Genes: hhp:HPSH112_02875

13. Creatine amidinohydrolase, EC 3.5.3.3
   Creatine + H2O => Urea + Sarcosine  (cytosol)
   Genes: djj:COP05_06865 or mamo:A6B35_32655

14. Aspartate Kinase, EC 2.7.2.4
   ATP + L-Aspartate <=> ADP + 4-Phospho-L-aspartate  (cytosol)
   Genes: hhp:HPSH112_06120

15. ATP:L-homoserine O-phosphotransferase, EC 2.7.1.39
   ATP + L-Homoserine => ADP + H+ + O-Phospho-L-homoserine  (cytosol)
   Genes: hhp:HPSH112_02260

16. O-Phospho-L-homoserine phospho-lyase (adding water), EC 4.2.3.1, 4.2.99.2
   O-Phospho-L-homoserine + H2O => L-Threonine + Phosphate  (cytosol)
   Genes: hhp:HPSH112_00470

17. Phosphoglycerate Dehydrogenase, EC 1.1.1.95
   NAD + 3-Phosphoglycerate <=> 3-Phosphonooxypyruvate + NADH + H+  (cytosol)
   Genes: hhp:HPSH112_05230

Genes: hhp:HPSH112_00460, hhp:HPSH112_02150, kci:CKCE_0405, hhp:HPSH112_05925, hhp:HPSH112_06410, hhp:HPSH112_06405, hhp:HPSH112_00900, hhp:HPSH112_03750, hhp:HPSH112_02875, hhp:HPSH112_00470, djj:COP05_06865, mamo:A6B35_32655, hhp:HPSH112_00630, hhp:HPSH112_06120, psyc:DABAL43B_1131, hhp:HPSH112_02260, hhp:HPSH112_05230